A KEGG organism pathway
Organism: Klebsiella pneumoniae subsp. pneumoniae NTUH-K2044 (serotype K1) (Prokaryotes > Bacteria > Enterobacteria > Klebsiella)
Derived from the reference map by orthology, which does not show that the pathway is active here.

[Reaction sequence 1]
1) ADP => dADP. dADP + Thioredoxin disulfide + H2O <=> Thioredoxin + ADP (R02017, EC 1.17.4.1). Catalysed by ribonucleoside-diphosphate reductase alpha chain: nrdA (KP1_3876), nrdE (KP1_4269); ribonucleoside-diphosphate reductase beta chain: nrdB (KP1_3878), nrdF (KP1_4270).
2) dADP <=> dATP. ATP + dADP <=> ADP + dATP (R01137, EC 2.7.4.6). Catalysed by nucleoside-diphosphate kinase: ndk (KP1_4100).
3) New starting compound: GDP => dGDP. dGDP + Thioredoxin disulfide + H2O <=> GDP + Thioredoxin (R02019, EC 1.17.4.1). Catalysed by ribonucleoside-diphosphate reductase alpha chain: nrdA, nrdE; ribonucleoside-diphosphate reductase beta chain: nrdB, nrdF.
4) dGDP <=> dGTP. ATP + dGDP <=> ADP + dGTP (R01857, EC 2.7.4.6). Catalysed by nucleoside-diphosphate kinase: ndk.
5) New starting compound: CDP => dCDP. dCDP + Thioredoxin disulfide + H2O <=> Thioredoxin + CDP (R02024, EC 1.17.4.1). Catalysed by ribonucleoside-diphosphate reductase alpha chain: nrdA, nrdE; ribonucleoside-diphosphate reductase beta chain: nrdB, nrdF.
6) dCDP <=> dCTP. ATP + dCDP <=> ADP + dCTP (R02326, EC 2.7.4.6). Catalysed by nucleoside-diphosphate kinase: ndk.
7) New starting compound: UDP <=> dUDP. dUDP + Thioredoxin disulfide + H2O <=> Thioredoxin + UDP (R02018, EC 1.17.4.1). Catalysed by ribonucleoside-diphosphate reductase alpha chain: nrdA, nrdE; ribonucleoside-diphosphate reductase beta chain: nrdB, nrdF.
8) dUDP <=> dUTP. ATP + dUDP <=> ADP + dUTP (R02331, EC 2.7.4.6). Catalysed by nucleoside-diphosphate kinase: ndk.

[Reaction sequence 2]
1) UDP <=> dUDP. Reaction R02018 (nrdA, nrdE, nrdB, nrdF), as in step 7 of reaction sequence 1.
2) dUDP <=> dUTP. Reaction R02331 (ndk), as in step 8 of reaction sequence 1.
3) dUTP => dUMP. dUTP + H2O <=> dUMP + Diphosphate (R02100, EC 3.6.1.23). Catalysed by dUTP diphosphatase: dut (KP1_5332).
4) dUMP => dTMP. dUMP + 5,10-Methylenetetrahydrofolate <=> Dihydrofolate + dTMP (R02101, EC 2.1.1.45). Catalysed by thymidylate synthase: thyA (KP1_4505).
5) dTMP => dTDP. ATP + dTMP <=> ADP + dTDP (R02094, EC 2.7.4.9). Catalysed by dTMP kinase: tmk (KP1_2087).
6) dTDP <=> dTTP. ATP + dTDP <=> ADP + dTTP (R02093, EC 2.7.4.6). Catalysed by nucleoside-diphosphate kinase: ndk.

[Reaction sequence 3]
1) IMP => Xanthosine 5'-phosphate. IMP + NAD+ + H2O <=> Xanthosine 5'-phosphate + NADH + H+ (R01130, EC 1.1.1.205). Catalysed by IMP dehydrogenase: guaB (KP1_4087).
2) Xanthosine 5'-phosphate => GMP. ATP + Xanthosine 5'-phosphate + Ammonia <=> AMP + Diphosphate + GMP (R01230, EC 6.3.5.2). Catalysed by GMP synthase (glutamine-hydrolysing): KP1_2831, KP1_2866, guaA (KP1_4086). Alternatively: ATP + Xanthosine 5'-phosphate + L-Glutamine + H2O <=> AMP + Diphosphate + GMP + L-Glutamate (R01231, EC 6.3.5.2). Catalysed by GMP synthase (glutamine-hydrolysing): KP1_2831, KP1_2866, guaA.
3) GMP <=> GDP. ATP + GMP <=> ADP + GDP (R00332, EC 2.7.4.8). Catalysed by guanylate kinase: gmk (KP1_5351).
4) GDP <=> GTP. ATP + GDP <=> ADP + GTP (R00330, EC 2.7.4.6). Catalysed by nucleoside-diphosphate kinase: ndk.

[Reaction sequence 4]
1) UMP <=> UDP. ATP + UMP <=> ADP + UDP (R00158, EC 2.7.4.22). Catalysed by uridylate kinase: pyrH (KP1_1024).
2) UDP <=> UTP. ATP + UDP <=> ADP + UTP (R00156, EC 2.7.4.6). Catalysed by nucleoside-diphosphate kinase: ndk.
3) UTP => CTP. ATP + UTP + Ammonia <=> ADP + Orthophosphate + CTP (R00571, EC 6.3.4.2). Catalysed by CTP synthase: pyrG (KP1_4396). Alternatively: ATP + UTP + L-Glutamine + H2O <=> ADP + Orthophosphate + CTP + L-Glutamate (R00573, EC 6.3.4.2). Catalysed by CTP synthase: pyrG.
4) CTP <=> CDP. ATP + CDP <=> ADP + CTP (R00570, EC 2.7.4.6). Catalysed by nucleoside-diphosphate kinase: ndk.

[Reaction sequence 5]
1) IMP => N6-(1,2-Dicarboxyethyl)-AMP. GTP + IMP + L-Aspartate <=> GDP + Orthophosphate + N6-(1,2-Dicarboxyethyl)-AMP (R01135, EC 6.3.4.4). Catalysed by adenylosuccinate synthase: purA (KP1_0448).
2) N6-(1,2-Dicarboxyethyl)-AMP => AMP. N6-(1,2-Dicarboxyethyl)-AMP <=> Fumarate + AMP (R01083, EC 4.3.2.2). Catalysed by adenylosuccinate lyase: purB (KP1_2140).
3) AMP <=> ADP. ATP + AMP <=> 2 ADP (R00127, EC 2.7.4.3). Catalysed by adenylate kinase: adk (KP1_1334).
4) ADP <=> ATP. ATP + NDP <=> ADP + Nucleoside triphosphate (R00331, EC 2.7.4.6). Catalysed by nucleoside-diphosphate kinase: ndk.

[Reaction sequence 6 (genes listed for only part of it)]
1) AMP => IMP. Reaction R00181. No gene is listed for this step.
2) IMP => Inosine. IMP + H2O <=> Inosine + Orthophosphate (R01126, EC 3.1.3.5, 3.1.3.-). Catalysed by 5'-nucleotidase: nagD (KP1_1646); 5'/3'-nucleotidase: surE (KP1_4376); 5'-nucleotidase / UDP-sugar diphosphatase: ushA (KP1_1339); GMP/IMP 5'-nucleotidase: yrfG (KP1_5100).
3) From the substrate of step 1: AMP => Adenosine. AMP + H2O <=> Adenosine + Orthophosphate (R00183, EC 3.1.3.5). Catalysed by 5'-nucleotidase: nagD; 5'/3'-nucleotidase: surE; 5'-nucleotidase / UDP-sugar diphosphatase: ushA.
4) Adenosine => Inosine. Adenosine + H2O <=> Inosine + Ammonia (R01560, EC 3.5.4.4). Catalysed by adenosine deaminase: add (KP1_3027); purine-nucleoside/S-methyl-5'-thioadenosine phosphorylase / adenosine deaminase: KP1_3209, KP1_4171.
5) Inosine <=> Hypoxanthine. Inosine + Orthophosphate <=> Hypoxanthine + alpha-D-Ribose 1-phosphate (R01863, EC 2.4.2.1). Catalysed by purine-nucleoside phosphorylase: KP1_0801; purine-nucleoside/S-methyl-5'-thioadenosine phosphorylase / adenosine deaminase: KP1_3209, KP1_4171; purine/pyrimidine-nucleoside phosphorylase: KP1_1195.
6) Hypoxanthine => Xanthine. Reaction R01768 or R01769. No gene is listed for this step.
7) Xanthine => Urate. Reaction R02103 or R02107. No gene is listed for this step.

[Reaction sequence 7 (genes listed for only part of it)]
1) GMP => Guanosine. GMP + H2O <=> Guanosine + Orthophosphate (R01227, EC 3.1.3.5, 3.1.3.-). Catalysed by 5'-nucleotidase: nagD; 5'/3'-nucleotidase: surE; 5'-nucleotidase / UDP-sugar diphosphatase: ushA; GMP/IMP 5'-nucleotidase: yrfG.
2) Guanosine <=> Guanine. Guanosine + Orthophosphate <=> Guanine + alpha-D-Ribose 1-phosphate (R02147, EC 2.4.2.1). Catalysed by purine-nucleoside phosphorylase: KP1_0801; purine-nucleoside/S-methyl-5'-thioadenosine phosphorylase / adenosine deaminase: KP1_3209, KP1_4171; purine/pyrimidine-nucleoside phosphorylase: KP1_1195.
3) Guanine => Xanthine. Guanine + H2O <=> Xanthine + Ammonia (R01676, EC 3.5.4.3). Catalysed by guanine deaminase: KP1_2840, KP1_3983.
4) Xanthine => Urate. Reaction R02103 or R02107. No gene is listed for this step.

[Further reactions]
  AMP => Adenine. AMP + H2O <=> Adenine + D-Ribose 5-phosphate (R00182, EC 3.2.2.4). Catalysed by AMP nucleosidase: amn (KP1_3572); pyrimidine/purine-5'-nucleotide nucleosidase: KP1_4410.
  Adenine <=> AMP. AMP + Diphosphate <=> Adenine + 5-Phospho-alpha-D-ribose 1-diphosphate (R00190, EC 2.4.2.7). Catalysed by adenine phosphoribosyltransferase: apt (KP1_1327).
  Adenine => Hypoxanthine. Adenine + H2O <=> Hypoxanthine + Ammonia (R01244, EC 3.5.4.2). Catalysed by adenine deaminase: ade (KP1_3777).
  Hypoxanthine => IMP. IMP + Diphosphate <=> Hypoxanthine + 5-Phospho-alpha-D-ribose 1-diphosphate (R01132, EC 2.4.2.8). Catalysed by hypoxanthine phosphoribosyltransferase: hpt (KP1_0960).
  GMP => IMP. IMP + Ammonia + NADP+ <=> GMP + NADPH + H+ (R01134, EC 1.7.1.7). Catalysed by GMP reductase: guaC (KP1_0928).
  dGTP => Deoxyguanosine. dGTP + H2O <=> Deoxyguanosine + Triphosphate (R01856, EC 3.1.5.1). Catalysed by dGTPase: dgt (KP1_1013).
  dGMP => Deoxyguanosine. dGMP + H2O <=> Deoxyguanosine + Orthophosphate (R01968, EC 3.1.3.5, 3.1.3.89). Catalysed by 5'-nucleotidase: nagD; 5'/3'-nucleotidase: surE; 5'-nucleotidase: KP1_2154; 5'-deoxynucleotidase: KP1_3928; 5'-nucleotidase / UDP-sugar diphosphatase: ushA.
  Deoxyguanosine <=> Guanine. Deoxyguanosine + Orthophosphate <=> Guanine + 2-Deoxy-D-ribose 1-phosphate (R01969, EC 2.4.2.1). Catalysed by purine-nucleoside phosphorylase: KP1_0801.
  Guanine => GMP. GMP + Diphosphate <=> Guanine + 5-Phospho-alpha-D-ribose 1-diphosphate (R01229, EC 2.4.2.22, 2.4.2.8). Catalysed by hypoxanthine phosphoribosyltransferase: hpt; xanthine phosphoribosyltransferase: gpt (KP1_1096).
  dGMP <=> dGDP. ATP + dGMP <=> ADP + dGDP (R02090, EC 2.7.4.8). Catalysed by guanylate kinase: gmk.
  CMP => Cytosine. CMP + H2O <=> Cytosine + D-Ribose 5-phosphate (R00510, EC 3.2.2.10). Catalysed by pyrimidine/purine-5'-nucleotide nucleosidase: KP1_4410.
  Cytosine => Uracil. Cytosine + H2O <=> Uracil + Ammonia (R00974, EC 3.5.4.1). Catalysed by cytosine/creatinine deaminase: KP1_1582, KP1_3111, codA (KP1_5080).
  Uracil => UMP. UMP + Diphosphate <=> Uracil + 5-Phospho-alpha-D-ribose 1-diphosphate (R00966, EC 2.4.2.9). Catalysed by uracil phosphoribosyltransferase: upp (KP1_4073).
  UMP => Uridine. UMP + H2O <=> Uridine + Orthophosphate (R00963, EC 3.1.3.5, 3.1.3.-). Catalysed by 5'-nucleotidase: nagD; 5'/3'-nucleotidase: surE; pyrimidine 5'-nucleotidase: yjjG (KP1_0788); 5'-nucleotidase / UDP-sugar diphosphatase: ushA.
  Uridine => UMP. ATP + Uridine <=> ADP + UMP (R00964, EC 2.7.1.48). Catalysed by uridine kinase: udk (KP1_3730).
  UMP => Uracil. UMP + H2O <=> Uracil + D-Ribose 5-phosphate (R12955, EC 3.2.2.10). Catalysed by pyrimidine/purine-5'-nucleotide nucleosidase: KP1_4410.
  Uridine => UMP. GTP + Uridine <=> GDP + UMP (R00968, EC 2.7.1.48). Catalysed by uridine kinase: udk.
  Uridine => Uracil. Uridine + H2O <=> Uracil + D-Ribose (R01080, EC 3.2.2.3, 3.2.2.8). Catalysed by pyrimidine-specific ribonucleoside hydrolase: KP1_2975; non-specific riboncleoside hydrolase: rihC (KP1_0846).
  Uridine <=> Uracil. Uridine + Orthophosphate <=> Uracil + alpha-D-Ribose 1-phosphate (R01876, EC 2.4.2.2, 2.4.2.3). Catalysed by uridine phosphorylase: udp (KP1_0189); purine/pyrimidine-nucleoside phosphorylase: KP1_1195.
  CMP => Cytidine. CMP + H2O <=> Cytidine + Orthophosphate (R00511, EC 3.1.3.5, 3.1.3.-). Catalysed by 5'-nucleotidase: nagD; 5'/3'-nucleotidase: surE; pyrimidine 5'-nucleotidase: yjjG; 5'-nucleotidase / UDP-sugar diphosphatase: ushA.
  Cytidine => CMP. ATP + Cytidine <=> ADP + CMP (R00513, EC 2.7.1.48). Catalysed by uridine kinase: udk.
  CMP <=> CDP. ATP + CMP <=> ADP + CDP (R00512, EC 2.7.4.25). Catalysed by CMP/dCMP kinase: cmk (KP1_1909).
  Cytidine => CMP. GTP + Cytidine <=> GDP + CMP (R00517, EC 2.7.1.48). Catalysed by uridine kinase: udk.
  Cytidine => Uridine. Cytidine + H2O <=> Uridine + Ammonia (R01878, EC 3.5.4.5). Catalysed by cytidine deaminase: cdd (KP1_3811).
  Cytidine => Cytosine. Cytidine + H2O <=> Cytosine + D-Ribose (R02137, EC 3.2.2.8). Catalysed by pyrimidine-specific ribonucleoside hydrolase: KP1_2975; non-specific riboncleoside hydrolase: rihC.
  Cytidine <=> Cytosine. Cytidine + Orthophosphate <=> Cytosine + alpha-D-Ribose 1-phosphate (R02296, EC 2.4.2.2). Catalysed by purine/pyrimidine-nucleoside phosphorylase: KP1_1195.
  dCTP => dCMP. dCTP + H2O <=> dCMP + Diphosphate (R01668, EC 3.6.1.65). Catalysed by (d)CTP diphosphatase: nudG (KP1_2239).
  dUMP => dUDP. ATP + dUMP <=> ADP + dUDP (R02098, EC 2.7.4.9). Catalysed by dTMP kinase: tmk.
  dUMP => Deoxyuridine. dUMP + H2O <=> Deoxyuridine + Orthophosphate (R02102, EC 3.1.3.5, 3.1.3.89, 3.1.3.-). Catalysed by 5'-nucleotidase: nagD; 5'/3'-nucleotidase: surE; 5'-nucleotidase: KP1_2154; 5'-deoxynucleotidase: KP1_3928; pyrimidine 5'-nucleotidase: yjjG; 5'-nucleotidase / UDP-sugar diphosphatase: ushA.
  Deoxyuridine => dUMP. ATP + Deoxyuridine <=> ADP + dUMP (R02099, EC 2.7.1.21). Catalysed by thymidine kinase: tdk (KP1_3312).
  dCMP => Deoxycytidine. dCMP + H2O <=> Deoxycytidine + Orthophosphate (R01664, EC 3.1.3.5, 3.1.3.89, 3.1.3.-). Catalysed by 5'-nucleotidase: nagD; 5'/3'-nucleotidase: surE; 5'-nucleotidase: KP1_2154; 5'-deoxynucleotidase: KP1_3928; pyrimidine 5'-nucleotidase: yjjG; 5'-nucleotidase / UDP-sugar diphosphatase: ushA.
  dCMP <=> dCDP. ATP + dCMP <=> ADP + dCDP (R01665, EC 2.7.4.25). Catalysed by CMP/dCMP kinase: cmk.
  Deoxycytidine => Deoxyuridine. Deoxycytidine + H2O <=> Deoxyuridine + Ammonia (R02485, EC 3.5.4.5). Catalysed by cytidine deaminase: cdd.
  dCTP => dUTP. dCTP + H2O <=> dUTP + Ammonia (R02325, EC 3.5.4.13). Catalysed by dCTP deaminase: dcd (KP1_3729).
  dTMP => Thymidine. dTMP + H2O <=> Thymidine + Orthophosphate (R01569, EC 3.1.3.5, 3.1.3.89, 3.1.3.-). Catalysed by 5'-nucleotidase: nagD; 5'/3'-nucleotidase: surE; 5'-nucleotidase: KP1_2154; 5'-deoxynucleotidase: KP1_3928; pyrimidine 5'-nucleotidase: yjjG; 5'-nucleotidase / UDP-sugar diphosphatase: ushA.
  Thymidine => dTMP. ATP + Thymidine <=> ADP + dTMP (R01567, EC 2.7.1.21). Catalysed by thymidine kinase: tdk.
  dTMP => Thymine. dTMP + H2O <=> Thymine + 2-Deoxy-D-ribose 1-phosphate (R12956, EC 3.2.2.10). Catalysed by pyrimidine/purine-5'-nucleotide nucleosidase: KP1_4410.
  Thymidine <=> Thymine. Thymidine + Orthophosphate <=> Thymine + 2-Deoxy-D-ribose 1-phosphate (R01570, EC 2.4.2.2, 2.4.2.4). Catalysed by thymidine phosphorylase: deoA (KP1_0797); purine/pyrimidine-nucleoside phosphorylase: KP1_1195.
  dTTP => dTMP. dTTP + H2O <=> dTMP + Diphosphate (R11323, EC 3.6.1.9, 3.6.1.-). Catalysed by nucleoside triphosphate diphosphatase: KP1_4397; nucleoside triphosphate pyrophosphatase: maf (KP1_4972).
  Inosine <=> IMP. ATP + Inosine <=> ADP + IMP (R01131, EC 2.7.1.73). Catalysed by inosine kinase: gsk (KP1_1336).
  Adenosine <=> Adenine. Adenosine + Orthophosphate <=> Adenine + alpha-D-Ribose 1-phosphate (R01561, EC 2.4.2.1). Catalysed by purine-nucleoside phosphorylase: KP1_0801; purine-nucleoside/S-methyl-5'-thioadenosine phosphorylase / adenosine deaminase: KP1_3209, KP1_4171; purine/pyrimidine-nucleoside phosphorylase: KP1_1195.
  Xanthine => Xanthosine 5'-phosphate. Xanthosine 5'-phosphate + Diphosphate <=> Xanthine + 5-Phospho-alpha-D-ribose 1-diphosphate (R02142, EC 2.4.2.22, 2.4.2.8). Catalysed by hypoxanthine phosphoribosyltransferase: hpt; xanthine phosphoribosyltransferase: gpt.
  Xanthosine 5'-phosphate => Xanthosine. Xanthosine 5'-phosphate + H2O <=> Xanthosine + Orthophosphate (R02719, EC 3.1.3.5). Catalysed by 5'-nucleotidase: nagD; 5'/3'-nucleotidase: surE; 5'-nucleotidase / UDP-sugar diphosphatase: ushA.
  Xanthosine <=> Xanthine. Xanthosine + Orthophosphate <=> Xanthine + alpha-D-Ribose 1-phosphate (R02297, EC 2.4.2.1). Catalysed by purine-nucleoside phosphorylase: KP1_0801; purine/pyrimidine-nucleoside phosphorylase: KP1_1195.
  ATP => AMP. ATP + H2O <=> AMP + Diphosphate (R00087, EC 3.6.1.9). Catalysed by nucleoside triphosphate diphosphatase: KP1_4397.
  ATP => dATP. ATP + Formate <=> dATP + CO2 + H2O (R11634, EC 1.1.98.6). Catalysed by ribonucleoside-triphosphate reductase (formate): nrdD (KP1_0525).
  GTP => GMP. GTP + H2O <=> GMP + Diphosphate (R00426, EC 3.6.1.9). Catalysed by nucleoside triphosphate diphosphatase: KP1_4397.
  GTP => dGTP. GTP + Formate <=> dGTP + CO2 + H2O (R11633, EC 1.1.98.6). Catalysed by ribonucleoside-triphosphate reductase (formate): nrdD.
  UTP => UMP. UTP + H2O <=> UMP + Diphosphate (R00662, EC 3.6.1.9, 3.6.1.-). Catalysed by nucleoside triphosphate diphosphatase: KP1_4397; nucleoside triphosphate pyrophosphatase: maf; UTP pyrophosphatase: KP1_4812.
  UTP => dUTP. UTP + Formate <=> dUTP + CO2 + H2O (R11635, EC 1.1.98.6). Catalysed by ribonucleoside-triphosphate reductase (formate): nrdD.
  CTP => CMP. CTP + H2O <=> CMP + Diphosphate (R00515, EC 3.6.1.65, 3.6.1.9, 3.6.1.-). Catalysed by nucleoside triphosphate diphosphatase: KP1_4397; nucleoside triphosphate pyrophosphatase: maf; (d)CTP diphosphatase: nudG.
  CTP => dCTP. CTP + Formate <=> dCTP + CO2 + H2O (R11636, EC 1.1.98.6). Catalysed by ribonucleoside-triphosphate reductase (formate): nrdD.
  Guanosine <=> GMP. ATP + Guanosine <=> ADP + GMP (R01228, EC 2.7.1.73). Catalysed by inosine kinase: gsk.
  XTP => Xanthosine 5'-phosphate. XTP + H2O <=> Xanthosine 5'-phosphate + Diphosphate (R02720, EC 3.6.1.66). Catalysed by XTP/dITP diphosphohydrolase: yggV (KP1_4665).
  dIDP <=> dITP. ATP + dIDP <=> ADP + dITP (R03530, EC 2.7.4.6). Catalysed by nucleoside-diphosphate kinase: ndk.
  dITP => 2'-Deoxyinosine 5'-phosphate. dITP + H2O <=> 2'-Deoxyinosine 5'-phosphate + Diphosphate (R03531, EC 3.6.1.66). Catalysed by XTP/dITP diphosphohydrolase: yggV.
  2'-Deoxyinosine 5'-phosphate => Deoxyinosine. 2'-Deoxyinosine 5'-phosphate + H2O <=> Deoxyinosine + Orthophosphate (R12958, EC 3.1.3.5, 3.1.3.89). Catalysed by 5'-nucleotidase: nagD; 5'/3'-nucleotidase: surE; 5'-nucleotidase: KP1_2154; 5'-deoxynucleotidase: KP1_3928; 5'-nucleotidase / UDP-sugar diphosphatase: ushA.
  Deoxyinosine <=> Hypoxanthine. Deoxyinosine + Orthophosphate <=> Hypoxanthine + 2-Deoxy-D-ribose 1-phosphate (R02748, EC 2.4.2.1). Catalysed by purine-nucleoside phosphorylase: KP1_0801.
  XTP => XDP. XTP + H2O <=> XDP + Orthophosphate (R12589, EC 3.6.1.73). Catalysed by inosine/xanthosine triphosphatase: KP1_0811.
  ITP => IDP. ITP + H2O <=> IDP + Orthophosphate (R00719, EC 3.6.1.73). Catalysed by inosine/xanthosine triphosphatase: KP1_0811.
  IDP <=> ITP. ATP + IDP <=> ADP + ITP (R00722, EC 2.7.4.6). Catalysed by nucleoside-diphosphate kinase: ndk.
  dAMP <=> dADP. ATP + dAMP <=> ADP + dADP (R01547, EC 2.7.4.3). Catalysed by adenylate kinase: adk.
  dAMP => Deoxyadenosine. dAMP + H2O <=> Deoxyadenosine + Orthophosphate (R02088, EC 3.1.3.5, 3.1.3.89). Catalysed by 5'-nucleotidase: nagD; 5'/3'-nucleotidase: surE; 5'-nucleotidase: KP1_2154; 5'-deoxynucleotidase: KP1_3928; 5'-nucleotidase / UDP-sugar diphosphatase: ushA.
  Deoxyadenosine => Deoxyinosine. Deoxyadenosine + H2O <=> Deoxyinosine + Ammonia (R02556, EC 3.5.4.4). Catalysed by adenosine deaminase: add.
  Deoxyadenosine <=> Adenine. Deoxyadenosine + Orthophosphate <=> Adenine + 2-Deoxy-D-ribose 1-phosphate (R02557, EC 2.4.2.1). Catalysed by purine-nucleoside phosphorylase: KP1_0801.

The pathway described above: Nucleotide metabolism - Klebsiella pneumoniae subsp. pneumoniae NTUH-K2044 (serotype K1)
KEGG pathway kpu01232
Class: Pathway map

[Modules complete in this genome]
  Adenine ribonucleotide biosynthesis, IMP => ADP,ATP (M00049)
  Guanine ribonucleotide biosynthesis, IMP => GDP,GTP (M00050)
  Pyrimidine ribonucleotide biosynthesis, UMP => UDP/UTP,CDP/CTP (M00052)
  Deoxyribonucleotide biosynthesis, ADP/GDP/CDP/UDP => dATP/dGTP/dCTP/dUTP (M00053)
  Pyrimidine deoxyribonucleotide biosynthesis, UDP => dTTP (M00938)
